One subsystem of Pseudomonas putida KT2440 (brsynth/rptools), a genome-scale metabolic model of Pseudomonas putida KT2440: 9 reactions and 12 genes.

1. R2FC64CE2, EC 2.5.1.54
   H2O + D-erythrose 4-phosphate + phosphoenolpyruvate → 7-phospho-2-dehydro-3-deoxy-D-arabino-heptonate + phosphate  (cytoplasm)
   Genes: Q88IB9_PSEPK or Q88KG6_PSEPK
   Rhea 14717, 14718; KEGG R01826; MetaNetX MNXR97218

2. R9D1B4549, EC 4.2.3.4
   7-phospho-2-dehydro-3-deoxy-D-arabino-heptonate → 3-dehydroquinate + phosphate  (cytoplasm)
   Genes: AROB_PSEPK
   Rhea 21968, 21969; KEGG R03083; MetaNetX MNXR97447

3. RA273BC1A, EC 4.2.1.10
   H2O + 3-dehydroshikimate ⇌ 3-dehydroquinate  (cytoplasm)
   Genes: AROQ1_PSEPK or AROQ2_PSEPK or Q88IJ6_PSEPK
   Rhea 21096, 21097; KEGG R03084; MetaNetX MNXR97449

4. RC9D3A194, EC 1.1.1.25, 1.1.1.282
   H(+) + NADPH + 3-dehydroshikimate ⇌ NADP(+) + shikimate  (cytoplasm)
   Genes: Q88IJ7_PSEPK or Q88RQ5_PSEPK
   Rhea 17737, 17738; KEGG R02413; MetaNetX MNXR104378

5. R4346518, EC 2.7.1.71
   ATP + shikimate → H(+) + 3-phosphoshikimate + ADP  (cytoplasm)
   Genes: AROK_PSEPK
   Rhea 13121, 13122; KEGG R02412; MetaNetX MNXR104379

6. R5F01904, EC 2.5.1.19
   3-phosphoshikimate + phosphoenolpyruvate ⇌ 5-O-(1-carboxyvinyl)-3-phosphoshikimate + phosphate  (cytoplasm)
   Genes: Q88M05_PSEPK
   Rhea 21256, 21257; KEGG R03460; MetaNetX MNXR103226

7. RAB311DE2, EC 4.2.3.5
   5-O-(1-carboxyvinyl)-3-phosphoshikimate → chorismate + phosphate  (cytoplasm)
   Genes: AROC_PSEPK
   Rhea 21020, 21021; KEGG R01714; MetaNetX MNXR96709

8. RE7186160, EC 5.4.99.5
   chorismate → prephenate  (cytoplasm)
   Genes: Q88M06_PSEPK
   Rhea 13897, 13898; KEGG R01715; MetaNetX MNXR96708

9. R5EDF42A7, EC 1.3.1.12
   prephenate + NAD(+) → NADH + CO2 + 3-(4-hydroxyphenyl)pyruvate  (cytoplasm)
   Genes: Q88M05_PSEPK
   Rhea 13869, 13870; KEGG R01728; MetaNetX MNXR103121

Genes: Q88IB9_PSEPK, Q88KG6_PSEPK, AROK_PSEPK, Q88M05_PSEPK, AROB_PSEPK, AROQ1_PSEPK, AROQ2_PSEPK, Q88IJ6_PSEPK, AROC_PSEPK, Q88IJ7_PSEPK, Q88RQ5_PSEPK, Q88M06_PSEPK

Subsystem: seed:Chorismate Synthesis